One subsystem of AGORA2 Escherichia coli KTE81, a genome-scale metabolic model of Escherichia coli KTE81, version 2.01: 8 reactions and 8 genes.

1. 1-Phosphatidyl-1D-Myo-Inositol-3, 4-Bisphosphate 4-Phosphohydrolase, EC 3.1.3.66
   H2O + 1-phosphatidyl-1D-myo-inositol 3,4-bisphosphate(5-) => 1-phosphatidyl-1D-myo-inositol 3-phosphate(3-) + phosphate  (cytosol)
   Genes: A1UY_RS19475

2. Inositol-1, 4, 5-Trisphosphate 3-Kinase
   ATP + 1D-myo-inositol 1,4,5-trisphosphate(6-) => ADP + H+ + 1D-myo-inositol 1,3,4,5-tetrakisphosphate(8-)  (cytosol)
   Genes: WP_000570539.1 or A1UY_RS14240

3. Myo-Inositol 1-Phosphatase, EC 3.1.3.25
   H2O + 1D-myo-inositol 1-phosphate(2-) => myo-inositol + phosphate  (cytosol)
   Genes: A1UY_RS06600

4. Inositol-3, 4-Bisphosphate 4-Phosphatase, EC 3.1.3.66
   H2O + 1D-myo-Inositol 3,4-bisphosphate => 1D-myo-inositol 3-phosphate(2-) + phosphate  (cytosol)
   Genes: A1UY_RS19475

5. Myo-Inositol 3-Phosphatase, EC 3.1.3.25
   H2O + 1D-myo-inositol 3-phosphate(2-) => myo-inositol + phosphate  (cytosol)
   Genes: A1UY_RS06600

6. Myo-Inositol 4-Phosphatase, EC 3.1.3.25
   H2O + 1D-myo-inositol 4-phosphate(2-) => myo-inositol + phosphate  (cytosol)
   Genes: A1UY_RS06600

7. myo-Inositol-hexakisphosphate 6-phosphohydrolase
   H2O + myo-inositol hexakisphosphate(12-) <=> myo-inositol 1,3,4,5,6-pentakisphosphate(10-) + phosphate  (cytosol)
   Genes: A1UY_RS18605 or WP_001132956.1

8. ATP:1-phosphatidyl-1D-myo-inositol-4-phosphate 5-phosphotransferase
   ATP + 1-phosphatidyl-1D-myo-inositol 4-phosphate(3-) <=> ADP + H+ + phosphatidylinositol 4,5-bisphosphate  (cytosol)
   Genes: WP_000818618.1 or WP_000193393.1

Genes: A1UY_RS19475, WP_000570539.1, A1UY_RS14240, A1UY_RS06600, A1UY_RS18605, WP_001132956.1, WP_000818618.1, WP_000193393.1

Subsystem: Inositol phosphate metabolism